blankName (saracardoso/Metabolic_Models): Blood group biosynthesis
Organism: Homo sapiens
49 reactions and 16 genes.

- LacCer pool + UDP-N-acetylglucosamine => H+ + lc3Cer + UDP in the Golgi apparatus. MAR08275 (EC 2.4.1.206), encoded by B3GNT5.
- lc3Cer + UDP-galactose => H+ + lc4Cer + UDP in the Golgi apparatus. MAR08276 (EC 2.4.1.-), encoded by B3GALT5.
- GDP-L-fucose + lc4Cer => GDP + H+ + type I H glycolipid in the Golgi apparatus. MAR08262 (EC 2.4.1.69), encoded by FUT1 or FUT2.
- type I H glycolipid + UDP-N-acetyl-D-galactosamine => H+ + type I A glycolipid + UDP in the Golgi apparatus. MAR08263, encoded by ABO. Closed in the default model.
- GDP-L-fucose + type I A glycolipid => fucacgalfucgalacglcgalgluside heparan sulfate + GDP + H+ in the Golgi apparatus. MAR08264 (EC 2.4.1.65), encoded by FUT5 or FUT6 or FUT3. Closed in the default model.
- type I H glycolipid + UDP-galactose => H+ + type I B glycolipid + UDP in the Golgi apparatus. MAR08267 (EC 2.4.1.40), encoded by ABO. Closed in the default model.
- GDP-L-fucose + type I B glycolipid => fucgalfucgalacglcgalgluside heparan sulfate + GDP + H+ in the Golgi apparatus. MAR08268 (EC 2.4.1.65), encoded by FUT5 or FUT6 or FUT3. Closed in the default model.
- GDP-L-fucose + type I H glycolipid => GDP + glycolipid + H+ in the Golgi apparatus. MAR08271 (EC 2.4.1.65), encoded by FUT5 or FUT6 or FUT3. Closed in the default model.
- GDP-L-fucose + type I H glycolipid => GDP + H+ + Leb Glycolipid in the Golgi apparatus. Fucosyltransferase 3 (Galactoside 3 (4)-L-Fucosyltransferase, Lewis Blood Group Included) 1 (EC 2.4.1.65), encoded by FUT3. PMID 12424536, 12493760, 1977660.
- CMP-N-acetylneuraminate + lc4Cer => acngalacglcgalgluside heparan sulfate + CMP + H+ in the Golgi apparatus. MAR08318 (EC 2.4.99.6), encoded by ST3GAL4 or ST3GAL3.
- acngalacglcgalgluside heparan sulfate + GDP-L-fucose => GDP + H+ + IV3Neu5Ac,III4Fuc-Lc4Cer in the Golgi apparatus. MAR08319, encoded by FUT3.
- lc3Cer + UDP-galactose => H+ + lactoneotetraosylceramide + UDP in the Golgi apparatus. MAR08277 (EC 2.4.1.-), encoded by B3GNT3.
- lactoneotetraosylceramide + UDP-N-acetylglucosamine => H+ + nLc5Cer + UDP in the Golgi apparatus. MAR08278 (EC 2.4.1.-), encoded by B3GNT2.
- nLc5Cer [Golgi apparatus] + UDP-galactose [Golgi apparatus] => H+ [Golgi apparatus] + nLc6Cer [cytosol] + UDP [Golgi apparatus]. MAR08279 (EC 2.4.1.-), encoded by B3GNT3. Closed in the default model.
- nLc5Cer + UDP-galactose => H+ + nLc6Cer + UDP in the Golgi apparatus. UDP-GlcNac:Betagal Beta-1, 3-N-Acetylglucosaminyltransferase 3, Golgi Apparatus, encoded by B3GNT3. PMID 10072769.
- GDP-L-fucose + nLc6Cer => GDP + H+ + VI2Fuc-nLc6 in the Golgi apparatus. MAR08291 (EC 2.4.1.69), encoded by FUT1 or FUT2. Closed in the default model.
- UDP-N-acetyl-D-galactosamine + VI2Fuc-nLc6 => acgalfucgalacglcgal14acglcgalgluside heparan sulfate + H+ + UDP in the Golgi apparatus. MAR08292 (EC 2.4.1.40), encoded by ABO. Closed in the default model.
- acgalfucgalacglcgal14acglcgalgluside heparan sulfate + UDP-galactose => galacgalfucgalacglcgal14acglcgalgluside heparan sulfate + H+ + UDP in the Golgi apparatus. MAR08293 (EC 2.4.1.-), encoded by B3GNT3. Closed in the default model.
- galacgalfucgalacglcgal14acglcgalgluside heparan sulfate + GDP-L-fucose => fucgalacgalfucgalacglcgal14acglcgalgluside heparan sulfate + GDP + H+ in the Golgi apparatus. MAR08294 (EC 2.4.1.69), encoded by FUT1 or FUT2. Closed in the default model.
- fucgalacgalfucgalacglcgal14acglcgalgluside heparan sulfate + UDP-N-acetyl-D-galactosamine => H+ + type IIIAb + UDP in the Golgi apparatus. MAR08295 (EC 2.4.1.40), encoded by ABO. Closed in the default model.
- UDP-galactose + VI2Fuc-nLc6 => galfucgalacglcgal14acglcgalgluside heparan sulfate + H+ + UDP in the Golgi apparatus. MAR08298 (EC 2.4.1.40), encoded by ABO. Closed in the default model.
- GDP-L-fucose + VI2Fuc-nLc6 => fucfucgalacglcgal14acglcgalgluside heparan sulfate + GDP + H+ in the Golgi apparatus. MAR08330 (EC 2.4.1.-), encoded by FUT9. Closed in the default model.
- fucfucgalacglcgal14acglcgalgluside heparan sulfate + GDP-L-fucose => fucfucfucgalacglcgal14acglcgalgluside heparan sulfate + GDP + H+ in the Golgi apparatus. MAR08331 (EC 2.4.1.-), encoded by FUT9. Closed in the default model.
- nLc6Cer + UDP-N-acetylglucosamine => H+ + nLc7Cer + UDP in the Golgi apparatus. MAR08305, encoded by B3GNT2.
- nLc7Cer + UDP-galactose => H+ + nLc8Cer + UDP in the Golgi apparatus. MAR08306 (EC 2.4.1.-), encoded by B3GNT3.
- GDP-L-fucose + nLc8Cer => fucgalacglc13galacglcgal14acglcgalgluside heparan sulfate + GDP + H+ in the Golgi apparatus. MAR08307 (EC 2.4.1.-), encoded by FUT9.
- fucgalacglc13galacglcgal14acglcgalgluside heparan sulfate + GDP-L-fucose => fucfucgalacglc13galacglcgal14acglcgalgluside heparan sulfate + GDP + H+ in the Golgi apparatus. MAR08308 (EC 2.4.1.-), encoded by FUT9.
- fucfucgalacglc13galacglcgal14acglcgalgluside heparan sulfate + GDP-L-fucose => fucfucfucgalacglc13galacglcgal14acglcgalgluside heparan sulfate + GDP + H+ in the Golgi apparatus. MAR08309 (EC 2.4.1.-), encoded by FUT9.
- nLc6Cer + UDP-N-acetylglucosamine => G00077 + H+ + UDP in the Golgi apparatus. MAR08316 (EC 2.4.1.150), encoded by GCNT2.
- G00077 [Golgi apparatus] + UDP-galactose [Golgi apparatus] => H+ [cytosol] + iso-nLc8Cer [cytosol] + UDP [Golgi apparatus]. MAR08317 (EC 2.4.1.-), encoded by B3GNT3.
- G00077 + UDP-galactose => H+ + UDP + I-Antigen in the Golgi apparatus. UDP-GlcNac:Betagal Beta-1, 3-N-Acetylglucosaminyltransferase 3, Golgi Apparatus, encoded by B3GNT3. PMID 10072769. Closed in the default model.
- 2 GDP-L-fucose + I-Antigen => fucfucgalacglcgalacglcgal14acglcgalgluside heparan sulfate + 2 GDP + 2 H+ in the Golgi apparatus. Galactoside 2-Alpha-L-Fucosyltransferase 1 (EC 2.4.1.69), encoded by FUT1. PMID 2118655. Closed in the default model.
- fucfucgalacglcgalacglcgal14acglcgalgluside heparan sulfate + 2 UDP-galactose => galgalfucfucgalacglcgalacglcgal14acglcgalgluside heparan sulfate + 2 H+ + 2 UDP in the Golgi apparatus. MAR08302 (EC 2.4.1.40), encoded by ABO. Closed in the default model.
- GDP-L-fucose + nLc6Cer => GDP + H+ + V3Fuc-nLc6Cer in the Golgi apparatus. MAR08332 (EC 2.4.1.-), encoded by FUT9. Closed in the default model.
- GDP-L-fucose + V3Fuc-nLc6Cer => fucfuc132galacglcgal14acglcgalgluside heparan sulfate + GDP + H+ in the Golgi apparatus. MAR08333 (EC 2.4.1.-), encoded by FUT9. Closed in the default model.
- GDP-L-fucose + nLc6Cer => GDP + H+ + III3Fuc-nLc6Cer in the Golgi apparatus. MAR08334 (EC 2.4.1.-), encoded by FUT9. Closed in the default model.
- CMP-N-acetylneuraminate + nLc6Cer => CMP + H+ + VI3NeuAc-nLc6Cer in the Golgi apparatus. MAR08337 (EC 2.4.99.10), encoded by ST3GAL6.
- GDP-L-fucose + lactoneotetraosylceramide => GDP + H+ + type II H glycolipid in the Golgi apparatus. MAR08280 (EC 2.4.1.69), encoded by FUT1 or FUT2. Closed in the default model.
- type II H glycolipid + UDP-galactose => galfuc12gal14acglcgalgluside heparan sulfate + H+ + UDP in the Golgi apparatus. MAR08281 (EC 2.4.1.40), encoded by ABO. Closed in the default model.
- type II H glycolipid + UDP-N-acetyl-D-galactosamine => acgalfuc12gal14acglcgalgluside heparan sulfate + H+ + UDP in the Golgi apparatus. MAR08284 (EC 2.4.1.40), encoded by ABO. Closed in the default model.
- acgalfuc12gal14acglcgalgluside heparan sulfate + UDP-galactose => galacgalfuc12gal14acglcgalgluside heparan sulfate + H+ + UDP in the Golgi apparatus. MAR08285 (EC 2.4.1.-), encoded by B3GNT3. Closed in the default model.
- galacgalfuc12gal14acglcgalgluside heparan sulfate + GDP-L-fucose => GDP + H+ + type III H glycolipid in the Golgi apparatus. MAR08286 (EC 2.4.1.69), encoded by FUT1 or FUT2. Closed in the default model.
- type III H glycolipid + UDP-N-acetyl-D-galactosamine => H+ + type III A glycolipid + UDP in the Golgi apparatus. MAR08288 (EC 2.4.1.40), encoded by ABO. Closed in the default model.
- GDP-L-fucose + type II H glycolipid => GDP + glycolipid + H+ in the Golgi apparatus. MAR08287 (EC 2.4.1.-), encoded by FUT9. Closed in the default model.
- GDP-L-fucose + type II H glycolipid => GDP + H+ + Ley Glycolipid in the Golgi apparatus. Alpha- (1, 3)-Fucosyltransferase (EC 2.4.1.152), encoded by FUT9. PMID 10386598. Closed in the default model.
- GDP-L-fucose + lactoneotetraosylceramide => GDP + H+ + lacto-N-fucopentaosyl-III-ceramide in the Golgi apparatus. MAR08322 (EC 2.4.1.-), encoded by FUT9. Closed in the default model.
- CMP-N-acetylneuraminate + lactoneotetraosylceramide => CMP + H+ + sialyl-3-paragloboside in the Golgi apparatus. MAR08325 (EC 2.4.99.10), encoded by ST3GAL6.
- GDP-L-fucose + sialyl-3-paragloboside => GDP + H+ + IV3NeuAc,III3Fuc-nLc4Cer in the Golgi apparatus. MAR08326 (EC 2.4.1.-), encoded by FUT9.
- CMP-N-acetylneuraminate + sialyl-3-paragloboside => 3,8-LD1 + CMP + H+ in the Golgi apparatus. MAR08327 (EC 2.4.99.-), encoded by ST8SIA5. Closed in the default model.

Genes: FUT1, FUT2, ABO, FUT5, FUT6, FUT3, B3GNT5, B3GALT5, B3GNT3, B3GNT2, FUT9, GCNT2, ST3GAL4, ST3GAL3, ST3GAL6, ST8SIA5